One subsystem of Model Exported from COBRA Toolbox (emilpaulitz/PCM), a genome-scale metabolic model of an organism or community that the file does not name: 6 reactions and 12 genes.

1. 7,8-dihydroneopterin 3'-triphosphate diphosphohydrolase, EC 3.6.1.67
   H2O, water + 7,8-Dihydroneopterin 3'-triphosphate → Diphosphate, Pyrophosphate + 3 H+, proton + Dihydroneopterin phosphate  (chloroplast)
   Genes: Potri.008G114300 or Potri.008G114400 or Potri.010G131700
   Note: Evidence and GPR from Uniprot or BRENDA

2. chorismate:L-glutamine aminotransferase; 2.6.1.85
   Glutamine + H+, proton + Chorismate → Glutamate + 4-Amino-4-deoxychorismate  (chloroplast)

3. 7,8-dihydropteroate:L-glutamate ligase (ADP-forming), EC 6.3.2.12, 6.3.2.17
   Adenosine 5-triphosphate + Glutamate + Dihydropteroate → Adenosine 5-diphosphate + Orthophosphate + Dihydrofolate  (chloroplast)
   Genes: LOC4349049
   Note: Imported from aragem model, gpr from Uniprot

4. 4-amino-4-deoxychorismate pyruvate-lyase; 4.1.3.38
   4-Amino-4-deoxychorismate → Pyruvate + H+, proton + 4-Aminobenzoate; p-ABA  (chloroplast)
   Genes: (At1g24807 and At2g29690 and At3g55870 and At5g57890) or (lcl_NC_029258.1_prot_XP_015630317.1_3926 and At2g29690 and At3g55870 and At5g57890) or (At1g25220 and At2g29690 and At3g55870 and At5g57890) or (At1g24807 and At2g29690 and At5g05730 and At5g57890) or (lcl_NC_029258.1_prot_XP_015630317.1_3926 and At2g29690 and At5g05730 and At5g57890) or (At1g25220 and At2g29690 and At5g05730 and At5g57890)

5. (7,8-dihydropterin-6-yl)methyl diphosphate:4-aminobenzoate 2-amino-4-hydroxy-7,8-dihydropteridine-6-methenyltransferase, EC 2.5.1.15
   4-Aminobenzoate; p-ABA + 6-Hydroxymethyl-7,8-dihydropterin diphosphate → Diphosphate, Pyrophosphate + 3 H+, proton + Dihydropteroate  (chloroplast)
   Note: Evidence and GPR from Uniprot or BRENDA

6. 7,8-dihydroneopterin glycolaldehyde-lyase [6-(hydroxymethyl)-7,8-dihydropterin-forming], EC 4.1.2.25
   7,8-Dihydroneopterin → 6-(Hydroxymethyl)-7,8-dihydropterin + Glycolaldehyde  (chloroplast)
   Genes: Potri.016G067200
   Note: Evidence and GPR from Uniprot or BRENDA

Genes: At1g24807, At2g29690, At3g55870, At5g57890, lcl_NC_029258.1_prot_XP_015630317.1_3926, At1g25220, At5g05730, LOC4349049, Potri.008G114300, Potri.008G114400, Potri.010G131700, Potri.016G067200

Subsystem: MetaCyc:tetrahydrofolate biosynthesis II